One carbon pool by folate - Sphingomonas sp. gentR
KEGG pathway spge00670
Organism: Sphingomonas sp. gentR
Genes are placed on KEGG's reference pathway by orthology. The organism may not use every step.
Only part of this genome's gene assignments is listed here.
Class: Metabolism > Metabolism of cofactors and vitamins

Methionine degradation (module M00035, partly present)
1) L-Methionine => S-Adenosyl-L-methionine. Orthophosphate + Diphosphate + S-Adenosyl-L-methionine <=> ATP + L-Methionine + H2O (R00177, EC 2.5.1.6). Catalysed by S-adenosylmethionine synthetase: metK (V3I01_14785).
2) S-Adenosyl-L-methionine => S-Adenosyl-L-homocysteine. Reaction R04858.
3) S-Adenosyl-L-homocysteine => L-Homocysteine. S-Adenosyl-L-homocysteine + H2O <=> Adenosine + L-Homocysteine (R00192, EC 3.13.2.1). Catalysed by adenosylhomocysteinase: ahcY (V3I01_10020).
4) L-Serine + L-Homocysteine => L-Cystathionine. Reaction R01290.

Further reactions
- Tetrahydrofolate <=> 5,10-Methylenetetrahydrofolate. [Protein]-S8-aminomethyldihydrolipoyllysine + Tetrahydrofolate <=> Dihydrolipoylprotein + 5,10-Methylenetetrahydrofolate + Ammonia (R04125, EC 2.1.2.10). Catalysed by glycine cleavage system T protein (aminomethyltransferase): gcvT (V3I01_12480).
- 5,10-Methenyltetrahydrofolate => Folinic acid. Folinic acid <=> 5,10-Methenyltetrahydrofolate + H2O (R02300, EC 2.1.2.10). Catalysed by glycine cleavage system T protein (aminomethyltransferase): gcvT.
- 10-Formyltetrahydrofolate => Tetrahydrofolate. 10-Formyltetrahydrofolate + H2O <=> Formate + Tetrahydrofolate (R00944, EC 3.5.1.10). Catalysed by formyltetrahydrofolate deformylase: purU (V3I01_11675).

Other genes on the map
- lpdA (V3I01_12005): dihydrolipoyl dehydrogenase [K00382; EC 1.8.1.4]
- lpdA (V3I01_13795): dihydrolipoyl dehydrogenase [K00382; EC 1.8.1.4]
